# De Novo Triacylglycerol Biosynthesis TG(i-21:0/19:0/a-21:0) (SMP0148222)

Organism: Mus musculus
Category: Metabolite Pathway / Metabolic

## Summary
A triglyceride (TG, triacylglycerol, TAG, or triacylglyceride) is an ester derived from glycerol and three fatty acids. Triglycerides are the main constituents of body fat in humans and other animals, as well as vegetable fat. They are also present in the blood to enable the bidirectional transference of adipose fat and blood glucose from the liver, and are a major component of human skin oils. (Wikipedia) De novo biosynthesis of triglycerides is also known as the phosphatidic acid pathway, and it is mainly associated with the liver and adipose tissue. All membrane-localized enzymes are coloured dark green in the image. First, dihydroxyacetone phosphate (or glycerone phosphate) from glycolysis is used by the cytosolic enzyme glycerol-3-phosphate dehydrogenase [NAD(+)] to synthesize sn-glycerol 3-phosphate. Second, the mitochondrial outer membrane enzyme glycerol-3-phosphate acyltransferase esterifies an acyl-group to the sn-1 position of sn-glycerol 3-phosphate to form 1-acyl-sn-glycerol 3-phosphate (lysophosphatidic acid or LPA). The next three steps are localized to the endoplasmic reticulum membrane. The enzyme 1-acyl-sn-glycerol-3-phosphate acyltransferase converts LPA into phosphatidic acid (1,2-diacyl-sn-glycerol 3-phosphate) by esterifying an acyl-group to the sn-2 position of the glycerol backbone. Next, magnesium-dependent phosphatidate phosphatase catalyzes the conversion of phosphatidic acid into diacylglycerol. Last, the enzyme diacylglycerol O-acyltransferase synthesizes triacylglycerol from diacylglycerol and a fatty acyl-CoA.

## Proteins
Glycerol-3-phosphate dehydrogenase [NAD(+)], cytoplasmic (Gpd1, P13707)

## Metabolites
Anteisoheneicosanoyl-CoA; Coenzyme A; DG(i-21:0/19:0/0:0); Dihydroxyacetone phosphate; Glycerol 3-phosphate; Hydrogen Ion; Isoheneicosanoyl-CoA; LysoPA(i-21:0/0:0); NAD; NADH; Nonadecanoyl-CoA; PA(i-21:0/19:0); Phosphate; TG(i-21:0/19:0/a-21:0); Water

## Reactions among these elements
1. Dihydroxyacetone phosphate + NADH => Glycerol 3-phosphate + NAD; catalyst: Glycerol-3-phosphate dehydrogenase [NAD(+)], cytoplasmic (Gpd1)
2. Isoheneicosanoyl-CoA + Glycerol 3-phosphate => Coenzyme A + LysoPA(i-21:0/0:0); catalyst: Glycerol-3-phosphate acyltransferase (Gpam)
3. LysoPA(i-21:0/0:0) + Nonadecanoyl-CoA => Coenzyme A + PA(i-21:0/19:0); catalyst: 1-Acyl-sn-glycerol-3-phosphate acyltransferase
4. PA(i-21:0/19:0) + Water => DG(i-21:0/19:0/0:0) + Phosphate; catalyst: Phosphatidate phosphatase
5. DG(i-21:0/19:0/0:0) + Anteisoheneicosanoyl-CoA => TG(i-21:0/19:0/a-21:0) + Coenzyme A; catalyst: Diacylglycerol O-acyltransferase

## References
PMID 3027100, PMID 3755721, PMID 3015943, PMID 1721057, PMID 16682971, PMID 16141072, PMID 9299423, PMID 14656967, PMID 15367102, PMID 11792863, PMID 11138012, PMID 9789033